Peptidoglycan biosynthesis in Brachyspira murdochii DSM 12563
Subsystem of KBase model GCF_000092845.1, a genome-scale metabolic model of Brachyspira murdochii DSM 12563. It holds 5 reactions and 4 genes.
The model file names no subsystems; reactions are grouped by the subsystem or pathway that their identifiers have in BiGG, VMH, KEGG or MetaCyc, so a group may be only a fragment of its pathway.

- H2O + Bactoprenyl diphosphate => Phosphate + 2 H+ + Undecaprenylphosphate in the cytosol. Undecaprenyl-diphosphate phosphohydrolase (EC 3.6.1.27), encoded by BMUR_RS01000 and BMUR_RS11610.
- Undecaprenylphosphate + UDPMurAc(oyl-L-Ala-D-gamma-Glu-L-Lys-D-Ala-D-Ala) <=> UMP + MurAc(oyl-L-Ala-D-gamma-Glu-L-Lys-D-Ala-D-Ala)-diphospho- undecaprenol in the cytosol. UDPMurAc(oyl-L-Ala-D-gamma-Glu-L-Lys-D-Ala-D-Ala):undecaprenyl-phosphate phospho-N-acetylmuramoyl-pentapeptide-transferase (EC 2.7.8.13), encoded by BMUR_RS08980.
- Undecaprenylphosphate + UDP-N-acetylmuramoyl-L-alanyl-D-glutamyl-6-carboxy-L-lysyl-D-alanyl- D-alanine <=> UMP + Undecaprenyl-diphospho-N-acetylmuramoyl-L-alanyl-D-glutamyl-meso-2-6-diaminopimeloyl-D-alanyl-D-alanine in the cytosol. UDP-N-acetylmuramoyl-L-alanyl-gamma-D-glutamyl-meso-2,6-diaminopimeloyl-D-alanyl-D-alanine:undecaprenyl-phosphate phospho-N-acetylmuramoyl-pentapeptide-transferase (EC 2.7.8.13), encoded by BMUR_RS08980.
- UDP-N-acetylglucosamine + Undecaprenyl-diphospho-N-acetylmuramoyl-L-alanyl-D-glutamyl-meso-2-6-diaminopimeloyl-D-alanyl-D-alanine <=> UDP + Undecaprenyl-diphospho-N-acetylmuramoyl--N-acetylglucosamine-L-ala-D-glu-meso-2-6-diaminopimeloyl-D-ala-D-ala in the cytosol. UDP-N-acetyl-D-glucosamine:undecaprenyl-diphospho-N-acetylmuramoyl-L-alanyl-gamma-D-glutamyl-meso-2,6-diaminopimeloyl-D-alanyl-D-alanine 4-beta-N-acetylglucosaminlytransferase (EC 2.4.1.227), encoded by BMUR_RS02085.
- UDP-N-acetylglucosamine + MurAc(oyl-L-Ala-D-gamma-Glu-L-Lys-D-Ala-D-Ala)-diphospho- undecaprenol <=> UDP + Undecaprenyl-diphospho-N-acetylmuramoyl-(N-acetylglucosamine)-L-alanyl-gamma-D-glutamyl-L-lysyl-D-alanyl-D-alanine in the cytosol. UDP-N-acetyl-D-glucosamine:N-acetyl-alpha-D-muramyl(oyl-L-Ala-gamma-D-Glu-L-Lys-D-Ala-D-Ala)-diphosphoundecaprenol 4-beta-N-acetylglucosaminlytransferase (EC 2.4.1.227), encoded by BMUR_RS02085.